One subsystem of Phenylobacterium-zucineum (paromita98/RECONSTRUCTION-OF-GENOME-SCALE-METABOLIC-MODEL), a genome-scale metabolic model of Phenylobacterium zucineum: 3 reactions and 3 genes.

reaction | equation | compartment | EC | gene rule | PMID
ATP:L-aspartate 4-phosphotransferase | ATP + L-Aspartate <=> ADP + 4-Phospho-L-aspartate | cytosol | 2.7.2.4 | NC_011144_1_929450_928230 | -
L-Aspartate-4-semialdehyde:NADP+ oxidoreductase (phosphorylating) | Phosphate + NADP + L-Aspartate4-semialdehyde <=> H+ + NADPH + 4-Phospho-L-aspartate | cytosol | 1.2.1.11 | NC_011144_1_93136_92144 | -
L-2,4-diaminobutyrate:2-oxoglutarate 4-aminotransferase | L-Glutamate + L-Aspartate4-semialdehyde <=> 2-Oxoglutarate + L-2,4-Diaminobutyrate | cytosol | 2.6.1.76 | NC_011144_1_1514384_1515604 | -

Genes: NC_011144_1_929450_928230, NC_011144_1_93136_92144, NC_011144_1_1514384_1515604

Subsystem: norspermidine biosynthesis